CoA synthesis in Bifidobacterium bifidum LMG 13195
Subsystem of AGORA2 Bifidobacterium bifidum LMG 13195, a genome-scale metabolic model of Bifidobacterium bifidum LMG 13195, version 2.01. It holds 9 reactions and 10 genes.

reaction | equation | compartment | EC | gene rule | PMID
2DHPL: 2 dehydropantoate formaldehyde lyase 3 methyl 2 oxobutanoate forming | 2-Dehydropantoate <-> 3-methyl-2-oxobutanoate + formaldehyde | cytosol | - | LMG13195_RS07670 | -
ACPS1: acyl-carrier protein synthase | apoprotein + CoA -> acyl carrier protein + H+ + adenosine 3,5-bismonophosphate(4-) | cytosol | 2.7.8.7 | LMG13195_RS01425 | -
DPRr: 2 dehydropantoate 2 reductase | 2-Dehydropantoate + H+ + NADPH <-> NADP+ + (R)-Pantoate | cytosol | 1.1.1.169 | LMG13195_RS03170 or LMG13195_RS03175 or WP_003811512.1 or WP_047290601.1 | -
PNTK: Pantothenate Kinase | ATP + (R)-Pantothenate -> D-4-Phosphopantothenate + ADP + H+ | cytosol | 2.7.1.33 | 1207542.3.590_9.peg | -
PPNCL3: Phosphopantothenate-Cysteine Ligase | D-4-Phosphopantothenate + ATP + L-cysteine -> N-((R)-4-Phosphopantothenoyl)-L-cysteine + AMP + H+ + Diphosphate | cytosol | 6.3.2.-, 6.3.2.5 | - | -
PPCDC: Phosphopantothenoylcysteine Decarboxylase | N-((R)-4-Phosphopantothenoyl)-L-cysteine + H+ -> CO2 + Pantetheine 4-phosphate | cytosol | 4.1.1.36 | - | -
PTPAT: Phosphopantetheine Adenylyltransferase (Ec 2.7.7.3) | ATP + H+ + Pantetheine 4-phosphate -> Dephospho-CoA + Diphosphate | cytosol | - | 1207542.3.1120_16.peg or 1207542.3.342_15.peg | -
DPCOAK: Dephospho Coenzyme A Kinase | ATP + Dephospho-CoA -> ADP + CoA + H+ | cytosol | 2.7.1.24 | 1207542.3.216_12.peg | -
r0578: ATP:Pantothenate 4-Phosphotransferase | ATP + pantetheine <-> ADP + H+ + Pantetheine 4-phosphate | cytosol | 2.7.1.33 | 1207542.3.590_9.peg | -

Genes: LMG13195_RS07670, LMG13195_RS01425, 1207542.3.216_12.peg, LMG13195_RS03170, LMG13195_RS03175, WP_003811512.1, WP_047290601.1, 1207542.3.590_9.peg, 1207542.3.1120_16.peg, 1207542.3.342_15.peg